One subsystem of cerevisiaeMod1 (notblank/Sacaromises-B-and-C), a genome-scale metabolic model of Saccharomyces cerevisiae S288C: 63 reactions and 21 genes.
The model file names no subsystems; reactions are grouped by the subsystem or pathway that their identifiers have in BiGG, VMH, KEGG or MetaCyc, so a group may be only a fragment of its pathway.

reaction | equation | compartment | EC | gene rule | PMID
Sphingoid base phosphate phosphatase  sphinganine 1 phosphatase   endoplasmic reticulum | H2O + Sphinganine 1 phosphate -> Phosphate + Sphinganine | endoplasmic reticulum | 3.1.3, 3.1.3.-, 3.1.3.4 | LCB3 [YJL134W] or YSR3 [YKR053C] | -
Ceramide 1 synthase  24C   endoplasmic reticular | Sphinganine + Tetracosanoyl CoA n C240CoA -> Ceramide 1 Sphinganinen C240 + CoA + H+ | endoplasmic reticulum | - | LAG1 [YHL003C] or LAC1 [YKL008C] or YDC1 [YPL087W] | -
Alkaline ceramidase  ceramide 1   endoplasmic reticulum | Ceramide 1 Sphinganinen C240 + CoA + H+ -> Sphinganine + Tetracosanoyl CoA n C240CoA | endoplasmic reticulum | - | YDC1 [YPL087W] | -
Ceramide 1 synthase  26C   endoplasmic reticular | Hexacosanoyl CoA n C260CoA + Sphinganine -> Ceramide 1 Sphinganinen C260 + CoA + H+ | endoplasmic reticulum | - | LAG1 [YHL003C] or LAC1 [YKL008C] or YDC1 [YPL087W] | -
Alkaline ceramidase  ceramide 1   endoplasmic reticulum | Ceramide 1 Sphinganinen C260 + CoA + H+ -> Hexacosanoyl CoA n C260CoA + Sphinganine | endoplasmic reticulum | - | YDC1 [YPL087W] | -
Ceramide 2 synthase  26C   endoplasmic reticular | Hexacosanoyl CoA n C260CoA + Phytosphingosine -> Ceramide 2 Phytosphingosinen C260 + CoA + H+ | endoplasmic reticulum | - | LAG1 [YHL003C] or LAC1 [YKL008C] or YPC1 [YBR183W] | -
Alkaline ceramidase  ceramide 2   endoplasmic reticulum | Ceramide 2 Phytosphingosinen C260 + CoA + H+ -> Hexacosanoyl CoA n C260CoA + Phytosphingosine | endoplasmic reticulum | - | YDC1 [YPL087W] or YPC1 [YBR183W] | -
Ceramide 2 synthase  24C   endoplasmic reticular | Phytosphingosine + Tetracosanoyl CoA n C240CoA -> Ceramide 2 Phytosphingosinen C240 + CoA + H+ | endoplasmic reticulum | - | LAG1 [YHL003C] or LAC1 [YKL008C] or YPC1 [YBR183W] | -
Alkaline ceramidase  ceramide 2   endoplasmic reticulum | Ceramide 2 Phytosphingosinen C240 + CoA + H+ -> Phytosphingosine + Tetracosanoyl CoA n C240CoA | endoplasmic reticulum | - | YDC1 [YPL087W] or YPC1 [YBR183W] | -
Sphingoid base phosphate phosphatase  phytosphingosine 1 phosphate   endoplasmic reticulum | H2O + Phytosphingosine 1 phosphate -> Phosphate + Phytosphingosine | endoplasmic reticulum | 3.1.3 | LCB3 [YJL134W] or YSR3 [YKR053C] | -
Serine C palmitoyltransferase | H+ + Palmitoyl-CoA (n-C16:0CoA) + L-Serine -> 3 Dehydrosphinganine + CO2 + CoA | cytosol | 2.3.1.50 | (LCB2 [YDR062W] and LCB1 [YMR296C]) and TSC3 [YBR058C_A] | -
3 Dehydrosphinganine reductase | 3 Dehydrosphinganine + H+ + NADPH -> NADP+ + Sphinganine | cytosol | 1.1.1.102 | TSC10 [YBR265W] | -
Ceramide 1 synthase  24C | Sphinganine + Tetracosanoyl CoA n C240CoA -> Ceramide 1 Sphinganinen C240 + CoA + H+ | cytosol | - | LAC1 [YKL008C] or LAG1 [YHL003C] | -
Ceramide 1 hydroxylase  24C | Ceramide 1 Sphinganinen C240 + H+ + NADPH + O2 -> Ceramide 2 Phytosphingosinen C240 + H2O + NADP+ | cytosol | - | SUR2 [YDR297W] | -
Ceramide 3 synthase  24C | Ceramide 2 Phytosphingosinen C240 + H+ + NADPH + O2 -> Ceramide 3 Phytosphingosinen C240OH + H2O + NADP+ | cytosol | - | SCS7 [YMR272C] | -
Inositol phosphorylceramide synthase  ceramide 3  24C   yeast specific | Ceramide 3 Phytosphingosinen C240OH + 0.01 Phosphatidyl 1D myo inositol yeast specific -> 0.01 1 2 Diacylglycerol yeast specific + 0.01 Inositol phosphorylceramide ceramide 3 24C yeast specific | cytosol | - | AUR1 [YKL004W] | -
Inositol phosphorylceramide  ceramide 3  24C  phospholipase C | H2O + 0.01 Inositol phosphorylceramide ceramide 3 24C yeast specific -> Ceramide 3 Phytosphingosinen C240OH + H+ + 1D-myo-Inositol 1-phosphate | cytosol | - | ISC1 [YER019W] | -
Mannose inositol phosphorylceramide synthase  ceramide 3  24C   yeast specific | GDP-D-mannose + 0.01 Inositol phosphorylceramide ceramide 3 24C yeast specific -> GDP + H+ + 0.01 Mannose inositol phosphorylceramide ceramide 3 24C yeast specific | cytosol | - | (CSG2 [YBR036C] and SUR1 [YPL057C]) or (CSG2 [YBR036C] and CSH1 [YBR161W]) | -
Mannose  inositol P 2 ceramide synthase  ceramide 3  24C   yeast specific | 0.01 Mannose inositol phosphorylceramide ceramide 3 24C yeast specific + 0.01 Phosphatidyl 1D myo inositol yeast specific -> 0.01 1 2 Diacylglycerol yeast specific + 0.01 Mannose inositol P 2 ceramide ceramide 3 24C yeast specific | cytosol | - | IPT1 [YDR072C] | -
Mannose  inositol P 2 ceramide  ceramide 3  24C  phospholipase C | H2O + 0.01 Mannose inositol P 2 ceramide ceramide 3 24C yeast specific -> Ceramide 3 Phytosphingosinen C240OH + H+ + Mannose inositol P 2 | cytosol | - | ISC1 [YER019W] | -
Mannose inositol phosphorylceramide  ceramide 3  24C  phospholipase C | H2O + 0.01 Mannose inositol phosphorylceramide ceramide 3 24C yeast specific -> Ceramide 3 Phytosphingosinen C240OH + H+ + Mannose 1D myo Inositol 1 phosphate | cytosol | - | ISC1 [YER019W] | -
Inositol phosphorylceramide synthase  ceramide 2  24C   yeast specific | Ceramide 2 Phytosphingosinen C240 + 0.01 Phosphatidyl 1D myo inositol yeast specific -> 0.01 1 2 Diacylglycerol yeast specific + 0.01 Inositol phosphorylceramide ceramide 2 24C yeast specific | cytosol | - | AUR1 [YKL004W] | -
Inositol phosphorylceramide  ceramide 2  24C  phospholipase C | H2O + 0.01 Inositol phosphorylceramide ceramide 2 24C yeast specific -> Ceramide 2 Phytosphingosinen C240 + H+ + 1D-myo-Inositol 1-phosphate | cytosol | - | ISC1 [YER019W] | -
Mannose inositol phosphorylceramide synthase  ceramide 2  24C   yeast specific | GDP-D-mannose + 0.01 Inositol phosphorylceramide ceramide 2 24C yeast specific -> GDP + H+ + 0.01 Mannose inositol phosphorylceramide ceramide 2 24C yeast specific | cytosol | - | (CSG2 [YBR036C] and SUR1 [YPL057C]) or (CSG2 [YBR036C] and CSH1 [YBR161W]) | -
Mannose  inositol P 2 ceramide synthase  ceramide 2  26C   yeast specific | 0.01 Mannose inositol phosphorylceramide ceramide 2 24C yeast specific + 0.01 Phosphatidyl 1D myo inositol yeast specific -> 0.01 1 2 Diacylglycerol yeast specific + 0.01 Mannose inositol P 2 ceramide ceramide 2 24C yeast specific | cytosol | - | IPT1 [YDR072C] | -
Mannose  inositol P 2 ceramide  ceramide 2  24C  phospholipase C | H2O + 0.01 Mannose inositol P 2 ceramide ceramide 2 24C yeast specific -> Ceramide 2 Phytosphingosinen C240 + H+ + Mannose inositol P 2 | cytosol | - | ISC1 [YER019W] | -
Mannose inositol phosphorylceramide  ceramide 2  24C  phospholipase C | H2O + 0.01 Mannose inositol phosphorylceramide ceramide 2 24C yeast specific -> Ceramide 2 Phytosphingosinen C240 + H+ + Mannose 1D myo Inositol 1 phosphate | cytosol | - | ISC1 [YER019W] | -
Ceramide 1 hydroxylase  24C | Ceramide 1 Sphinganinen C240 + H+ + NADPH + O2 -> Ceramide 2 Phytosphingosinen C240 + H2O + NADP+ | cytosol | - | SCS7 [YMR272C] | -
Inositol phosphorylceramide synthase  ceramide 1  24C   yeast specific | Ceramide 1 Sphinganinen C240 + 0.01 Phosphatidyl 1D myo inositol yeast specific -> 0.01 1 2 Diacylglycerol yeast specific + 0.01 Inositol phosphorylceramide ceramide 1 24C yeast specific | cytosol | - | AUR1 [YKL004W] | -
Inositol phosphorylceramide  ceramide 1  24C  phospholipase C | H2O + 0.01 Inositol phosphorylceramide ceramide 1 24C yeast specific -> Ceramide 1 Sphinganinen C240 + H+ + 1D-myo-Inositol 1-phosphate | cytosol | - | ISC1 [YER019W] | -
Mannose inositiol phophorylceramide synthase  ceramide 1  24C   yeast specific | GDP-D-mannose + 0.01 Inositol phosphorylceramide ceramide 1 24C yeast specific -> GDP + H+ + 0.01 Mannose inositol phosphorylceramide ceramide 1 24C yeast specific | cytosol | - | (CSG2 [YBR036C] and SUR1 [YPL057C]) or (CSG2 [YBR036C] and CSH1 [YBR161W]) | -
Mannose  inositol P 2 ceramide synthase  ceramide 1  24C   yeast specific | 0.01 Mannose inositol phosphorylceramide ceramide 1 24C yeast specific + 0.01 Phosphatidyl 1D myo inositol yeast specific -> 0.01 1 2 Diacylglycerol yeast specific + 0.01 Mannose inositol P 2 ceramide ceramide 1 24C yeast specific | cytosol | - | IPT1 [YDR072C] | -
Mannose  inositol P 2 ceramide  ceramide 1  24C  phospholipase C | H2O + 0.01 Mannose inositol P 2 ceramide ceramide 1 24C yeast specific -> Ceramide 1 Sphinganinen C240 + H+ + Mannose inositol P 2 | cytosol | - | ISC1 [YER019W] | -
Mannose inositol phosphorylceramide  ceramide 1  24C  phospholipase C | H2O + 0.01 Mannose inositol phosphorylceramide ceramide 1 24C yeast specific -> Ceramide 1 Sphinganinen C240 + H+ + Mannose 1D myo Inositol 1 phosphate | cytosol | - | ISC1 [YER019W] | -
Ceramide 1 synthase  26C | Hexacosanoyl CoA n C260CoA + Sphinganine -> Ceramide 1 Sphinganinen C260 + CoA + H+ | cytosol | - | LAC1 [YKL008C] or LAG1 [YHL003C] | -
Ceramide 1 hydroxylase  26C | Ceramide 1 Sphinganinen C260 + H+ + NADPH + O2 -> Ceramide 2 Phytosphingosinen C260 + H2O + NADP+ | cytosol | - | SUR2 [YDR297W] | -
Ceramide 3 synthase  26C | Ceramide 2 Phytosphingosinen C260 + H+ + NADPH + O2 -> Ceramide 3 Phytosphingosinen C260OH + H2O + NADP+ | cytosol | - | SCS7 [YMR272C] | -
Inositol phosphorylceramide synthase  ceramide 3  26C   yeast specific | Ceramide 3 Phytosphingosinen C260OH + 0.01 Phosphatidyl 1D myo inositol yeast specific -> 0.01 1 2 Diacylglycerol yeast specific + 0.01 Inositol phosphorylceramide ceramide 3 26C yeast specific | cytosol | - | AUR1 [YKL004W] | -
Inositol phosphorylceramide  ceramide 3  26C  phospholipase C | H2O + 0.01 Inositol phosphorylceramide ceramide 3 26C yeast specific -> Ceramide 3 Phytosphingosinen C260OH + H+ + 1D-myo-Inositol 1-phosphate | cytosol | - | ISC1 [YER019W] | -
Mannose inositol phosphorylceramide synthase  ceramide 3  26C   yeast specific | GDP-D-mannose + 0.01 Inositol phosphorylceramide ceramide 3 26C yeast specific -> GDP + H+ + 0.01 Mannose inositol phosphorylceramide ceramide 3 26C | cytosol | - | (CSG2 [YBR036C] and SUR1 [YPL057C]) or (CSG2 [YBR036C] and CSH1 [YBR161W]) | -
Mannose  inositol P 2 ceramide synthase  ceramide 3  26C   yeast specific | 0.01 Mannose inositol phosphorylceramide ceramide 3 26C + 0.01 Phosphatidyl 1D myo inositol yeast specific -> 0.01 1 2 Diacylglycerol yeast specific + 0.01 Mannose inositol P 2 ceramide ceramide 3 26C yeast specific | cytosol | - | IPT1 [YDR072C] | -
Mannose  inositol P 2 ceramide  ceramide 3  26C  phospholipase C | H2O + 0.01 Mannose inositol P 2 ceramide ceramide 3 26C yeast specific -> Ceramide 3 Phytosphingosinen C260OH + H+ + Mannose inositol P 2 | cytosol | - | ISC1 [YER019W] | -
Mannose inositol phosphorylceramide  ceramide 3  26C  phospholipase C | H2O + 0.01 Mannose inositol phosphorylceramide ceramide 3 26C -> Ceramide 3 Phytosphingosinen C260OH + H+ + Mannose 1D myo Inositol 1 phosphate | cytosol | - | ISC1 [YER019W] | -
Inositol phosphoryceramide synthase  ceramide 2  26C   yeast specific | Ceramide 2 Phytosphingosinen C260 + 0.01 Phosphatidyl 1D myo inositol yeast specific -> 0.01 1 2 Diacylglycerol yeast specific + 0.01 Inositol phosphorylceramide ceramide 2 26C yeast specific | cytosol | - | AUR1 [YKL004W] | -
Inositol phosphorylceramide  ceramide 2  26C  phospholipase C | H2O + 0.01 Inositol phosphorylceramide ceramide 2 26C yeast specific -> Ceramide 2 Phytosphingosinen C260 + H+ + 1D-myo-Inositol 1-phosphate | cytosol | - | ISC1 [YER019W] | -
Mannose inositol phosphorylceramide synthase  ceramide 2  26C   yeast specific | GDP-D-mannose + 0.01 Inositol phosphorylceramide ceramide 2 26C yeast specific -> GDP + H+ + 0.01 Mannose inositol phosphorylceramide ceramide 2 26C yeast specific | cytosol | - | (CSG2 [YBR036C] and SUR1 [YPL057C]) or (CSG2 [YBR036C] and CSH1 [YBR161W]) | -
Mannose  inositol P 2 ceramide synthase  ceramide 2  24C   yeast specific | 0.01 Mannose inositol phosphorylceramide ceramide 2 26C yeast specific + 0.01 Phosphatidyl 1D myo inositol yeast specific -> 0.01 1 2 Diacylglycerol yeast specific + 0.01 Mannose inositol P 2 ceramide ceramide 2 26C yeast specific | cytosol | - | IPT1 [YDR072C] | -
Mannose  inositol P 2 ceramide  ceramide 2  26C  phospholipase C | H2O + 0.01 Mannose inositol P 2 ceramide ceramide 2 26C yeast specific -> Ceramide 2 Phytosphingosinen C260 + H+ + Mannose inositol P 2 | cytosol | - | ISC1 [YER019W] | -
Mannose inositol phosphorylceramide  ceramide 2  26C  phospholipase C | H2O + 0.01 Mannose inositol phosphorylceramide ceramide 2 26C yeast specific -> Ceramide 2 Phytosphingosinen C260 + H+ + Mannose 1D myo Inositol 1 phosphate | cytosol | - | ISC1 [YER019W] | -
Ceramide 1 hydroxylase  26C | Ceramide 1 Sphinganinen C260 + H+ + NADPH + O2 -> Ceramide 2 Phytosphingosinen C260 + H2O + NADP+ | cytosol | - | SCS7 [YMR272C] | -
Inositol phosphorylceramide synthase  ceramide 1  26C   yeast specific | Ceramide 1 Sphinganinen C260 + 0.01 Phosphatidyl 1D myo inositol yeast specific -> 0.01 1 2 Diacylglycerol yeast specific + 0.01 Inositol phosphorylceramide ceramide 1 26C yeast specific | cytosol | - | AUR1 [YKL004W] | -
Inositol phosphorylceramide  ceramide 1  26C  phospholipase C | H2O + 0.01 Inositol phosphorylceramide ceramide 1 26C yeast specific -> Ceramide 1 Sphinganinen C260 + H+ + 1D-myo-Inositol 1-phosphate | cytosol | - | ISC1 [YER019W] | -
Mannose inositol phosphorylceramide synthase  ceramide 1  26C   yeast specific | GDP-D-mannose + 0.01 Inositol phosphorylceramide ceramide 1 26C yeast specific -> GDP + H+ + 0.01 Mannose inositol phosphorylceramide ceramide 1 26C yeast specific | cytosol | - | (CSG2 [YBR036C] and SUR1 [YPL057C]) or (CSG2 [YBR036C] and CSH1 [YBR161W]) | -
Mannose  inositol P 2 ceramide synthase  ceramide 1  26C   yeast specific | 0.01 Mannose inositol phosphorylceramide ceramide 1 26C yeast specific + 0.01 Phosphatidyl 1D myo inositol yeast specific -> 0.01 1 2 Diacylglycerol yeast specific + 0.01 Mannose inositol P 2 ceramide ceramide 1 26C yeast specific | cytosol | - | IPT1 [YDR072C] | -
Mannose  inositol P 2 ceramide  ceramide 1  26C  phospholipase C | H2O + 0.01 Mannose inositol P 2 ceramide ceramide 1 26C yeast specific -> Ceramide 1 Sphinganinen C260 + H+ + Mannose inositol P 2 | cytosol | - | ISC1 [YER019W] | -
Mannose inositol phosphorylceramide  ceramide 1  26C  phospholipase C | H2O + 0.01 Mannose inositol phosphorylceramide ceramide 1 26C yeast specific -> Ceramide 1 Sphinganinen C260 + H+ + Mannose 1D myo Inositol 1 phosphate | cytosol | - | ISC1 [YER019W] | -
Phytosphingosine synthesis | H+ + NADPH + O2 + Sphinganine -> H2O + NADP+ + Phytosphingosine | cytosol | 1.14.13.169 | SUR2 [YDR297W] | -
Ceramide 2 synthase  24C | Phytosphingosine + Tetracosanoyl CoA n C240CoA -> Ceramide 2 Phytosphingosinen C240 + CoA + H+ | cytosol | - | LAC1 [YKL008C] or LAG1 [YHL003C] | -
Ceramide 2 synthase  26C | Hexacosanoyl CoA n C260CoA + Phytosphingosine -> Ceramide 2 Phytosphingosinen C260 + CoA + H+ | cytosol | - | LAC1 [YKL008C] or LAG1 [YHL003C] | -
Sphingolipid long chain base kinase  phytosphingosine | ATP + Phytosphingosine -> ADP + H+ + Phytosphingosine 1 phosphate | cytosol | 2.7.1.91 | LCB4 [YOR171C] or LCB5 [YLR260W] | -
Phytosphingosine phosphate lyase | Phytosphingosine 1 phosphate -> 2 Hydroxy hexadecanal + Ethanolamine phosphate | cytosol | 4.1.2.27 | DPL1 [YDR294C] | -
Sphingolipid long chain base kinase  sphinganine | ATP + Sphinganine -> ADP + H+ + Sphinganine 1 phosphate | cytosol | 2.7.1.91 | LCB5 [YLR260W] or LCB4 [YOR171C] | -
Sphinganine phosphate lyase | Sphinganine 1 phosphate -> Ethanolamine phosphate + Hexadecanal | cytosol | 4.1.2.27 | DPL1 [YDR294C] | -

Subsystem: Sphingolipid metabolism